One subsystem of Generated by homology with MetaCyc database (JunGeng/Microbiota-D3), a genome-scale metabolic model of Pyramidobacter piscolens W5455: 3 reactions and 3 genes.

1. 3,4-dihydroxy-2-butanone-4-phosphate synthase;3,4-dihydroxy-2-butanone 4-phosphate synthase;3,4 dihydroxy-2-butanone-4-phosphate synthase, EC 4.1.99.12
   D-ribulose 5-phosphate -> 1-deoxy-L-glycero-tetrulose 4-phosphate + formate + H+  (system)
   Genes: WP_009163688.1

2. 6,7-dimethyl-8-ribityllumazine synthase, EC 2.5.1.78
   5-amino-6-(D-ribitylamino)uracil + 1-deoxy-L-glycero-tetrulose 4-phosphate -> 6,7-dimethyl-8-(1-D-ribityl)lumazine + H+ + phosphate + 2 H2O  (system)
   Genes: ribH

3. riboflavine synthetase;riboflavin synthase;riboflaving synthase, EC 2.5.1.9
   2 6,7-dimethyl-8-(1-D-ribityl)lumazine + H+ -> 5-amino-6-(D-ribitylamino)uracil + riboflavin  (system)
   Genes: MWL86_RS04885

Subsystem: flavin biosynthesis II (archaea)